Shewanella_sp_A9_bc55_testmultiplegenomes (TheMEMOLab/SalmonMicrobialGenomeAtlas_SMGA): Reactions with no subsystem (part 2 of 3)
Organism: an organism or community that the file does not name
303 reactions and 261 genes.

reaction | equation | compartment | EC | gene rule | PMID
methionyl aminopeptidase | H2O + H+ + metala <-> L-Methionine + L-Alanine | cytosol | - | (Shewanella_sp._A9_bc55__testmultiplegenomes.RAST.CDS.2094 or Shewanella_sp._A9_bc55__testmultiplegenomes.RAST.CDS.1500) or Shewanella_sp._A9_bc55__testmultiplegenomes.RAST.CDS.453 or (Shewanella_sp._A9_bc55__testmultiplegenomes.RAST.CDS.697 or Shewanella_sp._A9_bc55__testmultiplegenomes.RAST.CDS.1949 or Shewanella_sp._A9_bc55__testmultiplegenomes.RAST.CDS.418) or Shewanella_sp._A9_bc55__testmultiplegenomes.RAST.CDS.3794 or Shewanella_sp._A9_bc55__testmultiplegenomes.RAST.CDS.453 or (Shewanella_sp._A9_bc55__testmultiplegenomes.RAST.CDS.3676 or Shewanella_sp._A9_bc55__testmultiplegenomes.RAST.CDS.1345 or Shewanella_sp._A9_bc55__testmultiplegenomes.RAST.CDS.1344) | -
RXN0 6976c | H2O + alagln <-> L-Glutamine + L-Alanine | cytosol | 3.4.13.18 | (Shewanella_sp._A9_bc55__testmultiplegenomes.RAST.CDS.2094 or Shewanella_sp._A9_bc55__testmultiplegenomes.RAST.CDS.1500) or Shewanella_sp._A9_bc55__testmultiplegenomes.RAST.CDS.453 or (Shewanella_sp._A9_bc55__testmultiplegenomes.RAST.CDS.1949 or Shewanella_sp._A9_bc55__testmultiplegenomes.RAST.CDS.697 or Shewanella_sp._A9_bc55__testmultiplegenomes.RAST.CDS.418) or Shewanella_sp._A9_bc55__testmultiplegenomes.RAST.CDS.3794 or Shewanella_sp._A9_bc55__testmultiplegenomes.RAST.CDS.453 or (Shewanella_sp._A9_bc55__testmultiplegenomes.RAST.CDS.3676 or Shewanella_sp._A9_bc55__testmultiplegenomes.RAST.CDS.1345 or Shewanella_sp._A9_bc55__testmultiplegenomes.RAST.CDS.1344) | -
RXN0 6977c | H2O + L-alanylglycine <-> L-Alanine + Glycine | cytosol | 3.4.13.18 | (Shewanella_sp._A9_bc55__testmultiplegenomes.RAST.CDS.2094 or Shewanella_sp._A9_bc55__testmultiplegenomes.RAST.CDS.1500) or Shewanella_sp._A9_bc55__testmultiplegenomes.RAST.CDS.453 or (Shewanella_sp._A9_bc55__testmultiplegenomes.RAST.CDS.418 or Shewanella_sp._A9_bc55__testmultiplegenomes.RAST.CDS.697 or Shewanella_sp._A9_bc55__testmultiplegenomes.RAST.CDS.1949) or Shewanella_sp._A9_bc55__testmultiplegenomes.RAST.CDS.3794 or Shewanella_sp._A9_bc55__testmultiplegenomes.RAST.CDS.453 or (Shewanella_sp._A9_bc55__testmultiplegenomes.RAST.CDS.1344 or Shewanella_sp._A9_bc55__testmultiplegenomes.RAST.CDS.1345 or Shewanella_sp._A9_bc55__testmultiplegenomes.RAST.CDS.3676) | -
RXN0 6978c | H2O + L alaninylhistidine <-> L-Alanine + L-Histidine | cytosol | 3.4.13.18 | (Shewanella_sp._A9_bc55__testmultiplegenomes.RAST.CDS.2094 or Shewanella_sp._A9_bc55__testmultiplegenomes.RAST.CDS.1500) or Shewanella_sp._A9_bc55__testmultiplegenomes.RAST.CDS.453 or (Shewanella_sp._A9_bc55__testmultiplegenomes.RAST.CDS.418 or Shewanella_sp._A9_bc55__testmultiplegenomes.RAST.CDS.697 or Shewanella_sp._A9_bc55__testmultiplegenomes.RAST.CDS.1949) or Shewanella_sp._A9_bc55__testmultiplegenomes.RAST.CDS.3794 or Shewanella_sp._A9_bc55__testmultiplegenomes.RAST.CDS.453 or (Shewanella_sp._A9_bc55__testmultiplegenomes.RAST.CDS.1344 or Shewanella_sp._A9_bc55__testmultiplegenomes.RAST.CDS.3676 or Shewanella_sp._A9_bc55__testmultiplegenomes.RAST.CDS.1345) | -
methionyl aminopeptidase | H2O + L alaninylthreonine <-> L-Alanine + L-Threonine | cytosol | - | (Shewanella_sp._A9_bc55__testmultiplegenomes.RAST.CDS.2094 or Shewanella_sp._A9_bc55__testmultiplegenomes.RAST.CDS.1500) or Shewanella_sp._A9_bc55__testmultiplegenomes.RAST.CDS.453 or (Shewanella_sp._A9_bc55__testmultiplegenomes.RAST.CDS.697 or Shewanella_sp._A9_bc55__testmultiplegenomes.RAST.CDS.1949 or Shewanella_sp._A9_bc55__testmultiplegenomes.RAST.CDS.418) or Shewanella_sp._A9_bc55__testmultiplegenomes.RAST.CDS.3794 or Shewanella_sp._A9_bc55__testmultiplegenomes.RAST.CDS.453 or (Shewanella_sp._A9_bc55__testmultiplegenomes.RAST.CDS.1344 or Shewanella_sp._A9_bc55__testmultiplegenomes.RAST.CDS.1345 or Shewanella_sp._A9_bc55__testmultiplegenomes.RAST.CDS.3676) | -
RXN0 6974c | H2O + L Glycinylmethionine <-> L-Methionine + Glycine | cytosol | 3.4.13.18 | (Shewanella_sp._A9_bc55__testmultiplegenomes.RAST.CDS.1500 or Shewanella_sp._A9_bc55__testmultiplegenomes.RAST.CDS.2094) or Shewanella_sp._A9_bc55__testmultiplegenomes.RAST.CDS.453 or (Shewanella_sp._A9_bc55__testmultiplegenomes.RAST.CDS.1949 or Shewanella_sp._A9_bc55__testmultiplegenomes.RAST.CDS.697 or Shewanella_sp._A9_bc55__testmultiplegenomes.RAST.CDS.418) or Shewanella_sp._A9_bc55__testmultiplegenomes.RAST.CDS.3794 or Shewanella_sp._A9_bc55__testmultiplegenomes.RAST.CDS.453 or (Shewanella_sp._A9_bc55__testmultiplegenomes.RAST.CDS.1344 or Shewanella_sp._A9_bc55__testmultiplegenomes.RAST.CDS.1345 or Shewanella_sp._A9_bc55__testmultiplegenomes.RAST.CDS.3676) | -
RXN0 6987c | H2O + glyasp <-> L-Aspartate + Glycine | cytosol | 3.4.13.18 | (Shewanella_sp._A9_bc55__testmultiplegenomes.RAST.CDS.1500 or Shewanella_sp._A9_bc55__testmultiplegenomes.RAST.CDS.2094) or Shewanella_sp._A9_bc55__testmultiplegenomes.RAST.CDS.453 or (Shewanella_sp._A9_bc55__testmultiplegenomes.RAST.CDS.697 or Shewanella_sp._A9_bc55__testmultiplegenomes.RAST.CDS.1949 or Shewanella_sp._A9_bc55__testmultiplegenomes.RAST.CDS.418) or Shewanella_sp._A9_bc55__testmultiplegenomes.RAST.CDS.3794 or Shewanella_sp._A9_bc55__testmultiplegenomes.RAST.CDS.453 or (Shewanella_sp._A9_bc55__testmultiplegenomes.RAST.CDS.1345 or Shewanella_sp._A9_bc55__testmultiplegenomes.RAST.CDS.3676 or Shewanella_sp._A9_bc55__testmultiplegenomes.RAST.CDS.1344) | -
methionyl aminopeptidase | H2O + glyasn <-> Glycine + L-Asparagine | cytosol | - | (Shewanella_sp._A9_bc55__testmultiplegenomes.RAST.CDS.2094 or Shewanella_sp._A9_bc55__testmultiplegenomes.RAST.CDS.1500) or Shewanella_sp._A9_bc55__testmultiplegenomes.RAST.CDS.453 or (Shewanella_sp._A9_bc55__testmultiplegenomes.RAST.CDS.418 or Shewanella_sp._A9_bc55__testmultiplegenomes.RAST.CDS.697 or Shewanella_sp._A9_bc55__testmultiplegenomes.RAST.CDS.1949) or Shewanella_sp._A9_bc55__testmultiplegenomes.RAST.CDS.3794 or Shewanella_sp._A9_bc55__testmultiplegenomes.RAST.CDS.453 or (Shewanella_sp._A9_bc55__testmultiplegenomes.RAST.CDS.1344 or Shewanella_sp._A9_bc55__testmultiplegenomes.RAST.CDS.3676 or Shewanella_sp._A9_bc55__testmultiplegenomes.RAST.CDS.1345) | -
RXN0 6983c | H2O + L glycinylglutamine <-> L-Glutamine + Glycine | cytosol | 3.4.13.18 | (Shewanella_sp._A9_bc55__testmultiplegenomes.RAST.CDS.2094 or Shewanella_sp._A9_bc55__testmultiplegenomes.RAST.CDS.1500) or Shewanella_sp._A9_bc55__testmultiplegenomes.RAST.CDS.453 or (Shewanella_sp._A9_bc55__testmultiplegenomes.RAST.CDS.1949 or Shewanella_sp._A9_bc55__testmultiplegenomes.RAST.CDS.697 or Shewanella_sp._A9_bc55__testmultiplegenomes.RAST.CDS.418) or Shewanella_sp._A9_bc55__testmultiplegenomes.RAST.CDS.3794 or Shewanella_sp._A9_bc55__testmultiplegenomes.RAST.CDS.453 or (Shewanella_sp._A9_bc55__testmultiplegenomes.RAST.CDS.1344 or Shewanella_sp._A9_bc55__testmultiplegenomes.RAST.CDS.1345 or Shewanella_sp._A9_bc55__testmultiplegenomes.RAST.CDS.3676) | -
Gly Leu aminopeptidase | H2O + Glycylleucine <-> Glycine + L-Leucine | cytosol | 3.4.11.2 | (Shewanella_sp._A9_bc55__testmultiplegenomes.RAST.CDS.2094 or Shewanella_sp._A9_bc55__testmultiplegenomes.RAST.CDS.1500) or Shewanella_sp._A9_bc55__testmultiplegenomes.RAST.CDS.453 or (Shewanella_sp._A9_bc55__testmultiplegenomes.RAST.CDS.418 or Shewanella_sp._A9_bc55__testmultiplegenomes.RAST.CDS.1949 or Shewanella_sp._A9_bc55__testmultiplegenomes.RAST.CDS.697) or Shewanella_sp._A9_bc55__testmultiplegenomes.RAST.CDS.3794 or Shewanella_sp._A9_bc55__testmultiplegenomes.RAST.CDS.453 or (Shewanella_sp._A9_bc55__testmultiplegenomes.RAST.CDS.1344 or Shewanella_sp._A9_bc55__testmultiplegenomes.RAST.CDS.3676 or Shewanella_sp._A9_bc55__testmultiplegenomes.RAST.CDS.1345) | -
Gly Phe aminopeptidase | H2O + Glycylphenylalanine <-> Glycine + L-Phenylalanine | cytosol | 3.4.11.2 | (Shewanella_sp._A9_bc55__testmultiplegenomes.RAST.CDS.1500 or Shewanella_sp._A9_bc55__testmultiplegenomes.RAST.CDS.2094) or Shewanella_sp._A9_bc55__testmultiplegenomes.RAST.CDS.453 or (Shewanella_sp._A9_bc55__testmultiplegenomes.RAST.CDS.418 or Shewanella_sp._A9_bc55__testmultiplegenomes.RAST.CDS.697 or Shewanella_sp._A9_bc55__testmultiplegenomes.RAST.CDS.1949) or Shewanella_sp._A9_bc55__testmultiplegenomes.RAST.CDS.3794 or Shewanella_sp._A9_bc55__testmultiplegenomes.RAST.CDS.453 or (Shewanella_sp._A9_bc55__testmultiplegenomes.RAST.CDS.1345 or Shewanella_sp._A9_bc55__testmultiplegenomes.RAST.CDS.3676 or Shewanella_sp._A9_bc55__testmultiplegenomes.RAST.CDS.1344) | -
Gly Try aminopeptidase | H2O + glytyr <-> Glycine + L-Tyrosine | cytosol | 3.4.11.2 | (Shewanella_sp._A9_bc55__testmultiplegenomes.RAST.CDS.1500 or Shewanella_sp._A9_bc55__testmultiplegenomes.RAST.CDS.2094) or Shewanella_sp._A9_bc55__testmultiplegenomes.RAST.CDS.453 or (Shewanella_sp._A9_bc55__testmultiplegenomes.RAST.CDS.418 or Shewanella_sp._A9_bc55__testmultiplegenomes.RAST.CDS.697 or Shewanella_sp._A9_bc55__testmultiplegenomes.RAST.CDS.1949) or Shewanella_sp._A9_bc55__testmultiplegenomes.RAST.CDS.3794 or Shewanella_sp._A9_bc55__testmultiplegenomes.RAST.CDS.453 or (Shewanella_sp._A9_bc55__testmultiplegenomes.RAST.CDS.3676 or Shewanella_sp._A9_bc55__testmultiplegenomes.RAST.CDS.1345 or Shewanella_sp._A9_bc55__testmultiplegenomes.RAST.CDS.1344) | -
L phenylalanine tetrahydrobiopterin oxygen oxidoreductase4 hydroxylating | O2 + L-Phenylalanine + Tetrahydrobiopterin -> L-Tyrosine + Tetrahydrobiopterin-4a-carbinolamine | cytosol | 1.14.16.1 | Shewanella_sp._A9_bc55__testmultiplegenomes.RAST.CDS.4656 | -
4a hydroxytetrahydrobiopterin hydro lyase | Tetrahydrobiopterin-4a-carbinolamine <-> H2O + 6,7-Dihydrobiopterin | cytosol | 4.2.1.96 | Shewanella_sp._A9_bc55__testmultiplegenomes.RAST.CDS.4657 | -
L methionine thioredoxin disulfide S oxidoreductase L methionine R S oxide forming | H2O + L-Methionine + Oxidized thioredoxin <-> Reduced thioredoxin + L-methionine-R-sulfoxide | cytosol | 1.8.4.14 | Shewanella_sp._A9_bc55__testmultiplegenomes.RAST.CDS.415 | -
AMP sulfite thioredoxin disulfide oxidoreductaseadenosine 5 phosphosulfate forming | Adenosine 5'-phosphosulfate + Reduced thioredoxin -> H+ + AMP + Sulfite + Oxidized thioredoxin | cytosol | 1.8.4.10 | Shewanella_sp._A9_bc55__testmultiplegenomes.RAST.CDS.1958 | -
phosphoadenylyl sulfate reductase glutaredoxin | 3'-Phosphoadenylyl sulfate + grxr <-> H+ + Adenosine 3',5'-bisphosphate + Sulfite + grxo | cytosol | 1.8.4.8 | Shewanella_sp._A9_bc55__testmultiplegenomes.RAST.CDS.96 | -
ribonucleoside diphosphate reductase ADP glutaredoxin | ADP + grxr <-> H2O + DADP + grxo | cytosol | - | Shewanella_sp._A9_bc55__testmultiplegenomes.RAST.CDS.96 | -
Guanylate kinase | H+ + GMP + DATP <-> GDP + DADP | cytosol | - | Shewanella_sp._A9_bc55__testmultiplegenomes.RAST.CDS.2560 | -
ribonucleoside diphosphate reductase CDP glutaredoxin | CDP + grxr <-> H2O + DCDP + grxo | cytosol | - | Shewanella_sp._A9_bc55__testmultiplegenomes.RAST.CDS.96 | -
ribonucleoside diphosphate reductase UDP glutaredoxin | UDP + grxr <-> H2O + DUDP + grxo | cytosol | - | Shewanella_sp._A9_bc55__testmultiplegenomes.RAST.CDS.96 | -
Adenosine 3 5 bisphosphate 3 phosphohydrolase | H2O + Adenosine 3',5'-bisphosphate -> Phosphate + AMP | cytosol | 3.1.3.7 | Shewanella_sp._A9_bc55__testmultiplegenomes.RAST.CDS.4647 or Shewanella_sp._A9_bc55__testmultiplegenomes.RAST.CDS.2871 | -
O3 acetyl L serine thiosulfate 2 amino 2 carboxyethyltransferase reducing L cysteine forming | O-Acetyl-L-serine + Thiosulfate + Reduced thioredoxin -> H+ + Acetate + Sulfite + L-Cysteine + Oxidized thioredoxin | cytosol | 2.5.1.47, 2.5.1.49 | Shewanella_sp._A9_bc55__testmultiplegenomes.RAST.CDS.210 | -
hydrogen peroxide reductase thioredoxin | Hydrogen peroxide + Reduced thioredoxin -> 2 H2O + Oxidized thioredoxin | cytosol | 1.11.1.- | Shewanella_sp._A9_bc55__testmultiplegenomes.RAST.CDS.498 | -
protoporphyrinogen oxidase anaerobic | 3 Fumarate + Protoporphyrinogen IX <-> Protoporphyrin + 3 Succinate | cytosol | 1.3.3.4 | Shewanella_sp._A9_bc55__testmultiplegenomes.RAST.CDS.2201 or Shewanella_sp._A9_bc55__testmultiplegenomes.RAST.CDS.3112 or Shewanella_sp._A9_bc55__testmultiplegenomes.RAST.CDS.3116 | -
Glycerophosphodiester phosphodiesterase Glycerophosphoserine | H2O + Glycerophosphoserine <-> H+ + L-Serine + Glycerol 3-phosphate | cytosol | 3.1.4.46 | Shewanella_sp._A9_bc55__testmultiplegenomes.RAST.CDS.2027 | -
Lysophospholipase L1 2 acylglycerophosphotidate n C14 0 periplasm | H2O + 1-tetradecanoyl-sn-glycerol 3-phosphate <-> H+ + Glycerol 3-phosphate + Tetradecanoate (n-C14:0) | cytosol | 3.1.1.5 | Shewanella_sp._A9_bc55__testmultiplegenomes.RAST.CDS.1834 or Shewanella_sp._A9_bc55__testmultiplegenomes.RAST.CDS.3025 | -
Lysophospholipase L2 2 acylglycerophosphotidate n C14 0 | H2O + 2-tetradecanoyl-sn-glycerol 3-phosphate <-> 2 H+ + Glycerol 3-phosphate + Tetradecanoate (n-C14:0) | cytosol | 3.1.1.5 | Shewanella_sp._A9_bc55__testmultiplegenomes.RAST.CDS.1834 or Shewanella_sp._A9_bc55__testmultiplegenomes.RAST.CDS.3025 | -
Lysophospholipase L2 2 acylglycerophosphotidate n C16 0 | H2O + 2-hexadecanoyl-sn-glycerol 3-phosphate <-> 2 H+ + Glycerol 3-phosphate + Hexadecanoate (n-C16:0) | cytosol | 3.1.1.5 | Shewanella_sp._A9_bc55__testmultiplegenomes.RAST.CDS.1834 or Shewanella_sp._A9_bc55__testmultiplegenomes.RAST.CDS.3025 | -
Lysophospholipase L2 2 acylglycerophosphotidate n C16 1 | H2O + 2-hexadec-9-enoyl-sn-glycerol 3-phosphate <-> 2 H+ + Glycerol 3-phosphate + Hexadecenoate (n-C16:1) | cytosol | 3.1.1.5 | Shewanella_sp._A9_bc55__testmultiplegenomes.RAST.CDS.1834 or Shewanella_sp._A9_bc55__testmultiplegenomes.RAST.CDS.3025 | -
Lysophospholipase L2 2 acylglycerophosphotidate n C18 0 | H2O + 2-octadecanoyl-sn-glycerol 3-phosphate <-> 2 H+ + Glycerol 3-phosphate + Octadecanoate (n-C18:0) | cytosol | 3.1.1.5 | Shewanella_sp._A9_bc55__testmultiplegenomes.RAST.CDS.1834 or Shewanella_sp._A9_bc55__testmultiplegenomes.RAST.CDS.3025 | -
Lysophospholipase L2 2 acylglycerophosphotidate n C18 1 | H2O + 2-octadec-11-enoyl-sn-glycerol 3-phosphate <-> 2 H+ + Glycerol 3-phosphate + Octadecenoate (n-C18:1) | cytosol | 3.1.1.5 | Shewanella_sp._A9_bc55__testmultiplegenomes.RAST.CDS.1834 or Shewanella_sp._A9_bc55__testmultiplegenomes.RAST.CDS.3025 | -
Phosphatidylglycerol synthase n C12 0 | Glycerol 3-phosphate + CDP-1,2-didodecanoylglycerol <-> CMP + Phosphatidylglycerophosphate (didodecanoyl, n-C12:0) | cytosol | 2.7.8.5 | Shewanella_sp._A9_bc55__testmultiplegenomes.RAST.CDS.439 | -
phosphatidylglycerol phosphate phosphatase periplasm n C14 0 | H2O + Phosphatidylglycerophosphate (didodecanoyl, n-C12:0) -> H+ + Phosphate + Phosphatidylglycerol (didodecanoyl, n-C12:0) | cytosol | 3.1.3.27 | Shewanella_sp._A9_bc55__testmultiplegenomes.RAST.CDS.4343 or Shewanella_sp._A9_bc55__testmultiplegenomes.RAST.CDS.2506 | -
Phosphatidylglycerol synthase n C14 0 | Glycerol 3-phosphate + CDP-1,2-ditetradecanoylglycerol <-> CMP + Phosphatidylglycerophosphate (ditetradecanoyl, n-C14:0) | cytosol | 2.7.8.5 | Shewanella_sp._A9_bc55__testmultiplegenomes.RAST.CDS.439 | -
phosphatidylglycerol phosphate phosphatase periplasm n C14 0 | H2O + Phosphatidylglycerophosphate (ditetradecanoyl, n-C14:0) -> H+ + Phosphate + Phosphatidylglycerol (ditetradecanoyl, n-C14:0) | cytosol | 3.1.3.27 | Shewanella_sp._A9_bc55__testmultiplegenomes.RAST.CDS.4343 or Shewanella_sp._A9_bc55__testmultiplegenomes.RAST.CDS.2506 | -
Phosphatidylglycerol synthase n C14 1 | Glycerol 3-phosphate + CDP-1,2-ditetradec-7-enoylglycerol <-> CMP + Phosphatidylglycerophosphate (ditetradec-7-enoyl, n-C14:1) | cytosol | 2.7.8.5 | Shewanella_sp._A9_bc55__testmultiplegenomes.RAST.CDS.439 | -
phosphatidylglycerol phosphate phosphatase periplasm n C14 1 | H2O + Phosphatidylglycerophosphate (ditetradec-7-enoyl, n-C14:1) -> H+ + Phosphate + Phosphatidylglycerol (ditetradec-7-enoyl, n-C14:1) | cytosol | 3.1.3.27 | Shewanella_sp._A9_bc55__testmultiplegenomes.RAST.CDS.4343 or Shewanella_sp._A9_bc55__testmultiplegenomes.RAST.CDS.2506 | -
Phosphatidylglycerol synthase n C16 0 | Glycerol 3-phosphate + CDP-1,2-dihexadecanoylglycerol <-> CMP + Phosphatidylglycerophosphate (dihexadecanoyl, n-C16:0) | cytosol | 2.7.8.5 | Shewanella_sp._A9_bc55__testmultiplegenomes.RAST.CDS.439 | -
phosphatidylglycerol phosphate phosphatase periplasm n C16 0 | H2O + Phosphatidylglycerophosphate (dihexadecanoyl, n-C16:0) -> H+ + Phosphate + Phosphatidylglycerol (dihexadecanoyl, n-C16:0) | cytosol | 3.1.3.27 | Shewanella_sp._A9_bc55__testmultiplegenomes.RAST.CDS.4343 or Shewanella_sp._A9_bc55__testmultiplegenomes.RAST.CDS.2506 | -
apolipoprotein N acyltransferase phosphatidylglycerol periplasm | Phosphatidylglycerol (dihexadecanoyl, n-C16:0) + alipp <-> H+ + 2-Acyl-sn-glycero-3-phosphoglycerol (n-C16:0) + lipp | cytosol | - | Shewanella_sp._A9_bc55__testmultiplegenomes.RAST.CDS.4028 | -
2 acyl glycerophospho glycerol acyltransferase n C16 0 | ATP + Hexadecanoate (n-C16:0) + 2-Acyl-sn-glycero-3-phosphoglycerol (n-C16:0) -> H+ + Diphosphate + AMP + Phosphatidylglycerol (dihexadecanoyl, n-C16:0) | cytosol | 2.3.1.40 | Shewanella_sp._A9_bc55__testmultiplegenomes.RAST.CDS.2870 | -
Lysophospholipase L2 2 acylglycerophosphoglycerol n C16 0 | H2O + 2-Acyl-sn-glycero-3-phosphoglycerol (n-C16:0) <-> H+ + Hexadecanoate (n-C16:0) + Glycerophosphoglycerol | cytosol | 3.1.1.5 | Shewanella_sp._A9_bc55__testmultiplegenomes.RAST.CDS.1834 or Shewanella_sp._A9_bc55__testmultiplegenomes.RAST.CDS.3025 | -
Lysophospholipase L1 2 acylglycerophosphoglycerol n C14 0 periplasm | H2O + 1-Acyl-sn-glycero-3-phosphoglycerol (n-C14:0) <-> H+ + Tetradecanoate (n-C14:0) + Glycerophosphoglycerol | cytosol | 3.1.1.5 | Shewanella_sp._A9_bc55__testmultiplegenomes.RAST.CDS.1834 or Shewanella_sp._A9_bc55__testmultiplegenomes.RAST.CDS.3025 | -
Lysophospholipase L1 2 acylglycerophosphoglycerol n C14 1 periplasm | H2O + 1-Acyl-sn-glycero-3-phosphoglycerol (n-C14:1) <-> H+ + Tetradecenoate (n-C14:1) + Glycerophosphoglycerol | cytosol | 3.1.1.5 | Shewanella_sp._A9_bc55__testmultiplegenomes.RAST.CDS.1834 or Shewanella_sp._A9_bc55__testmultiplegenomes.RAST.CDS.3025 | -
Lysophospholipase L1 2 acylglycerophosphoglycerol n C16 0 periplasm | H2O + 1-Acyl-sn-glycero-3-phosphoglycerol (n-C16:0) <-> H+ + Hexadecanoate (n-C16:0) + Glycerophosphoglycerol | cytosol | 3.1.1.5 | Shewanella_sp._A9_bc55__testmultiplegenomes.RAST.CDS.1834 or Shewanella_sp._A9_bc55__testmultiplegenomes.RAST.CDS.3025 | -
Lysophospholipase L1 2 acylglycerophosphoglycerol n C16 1 periplasm | H2O + 1-Acyl-sn-glycero-3-phosphoglycerol (n-C16:1) <-> H+ + Hexadecenoate (n-C16:1) + Glycerophosphoglycerol | cytosol | 3.1.1.5 | Shewanella_sp._A9_bc55__testmultiplegenomes.RAST.CDS.1834 or Shewanella_sp._A9_bc55__testmultiplegenomes.RAST.CDS.3025 | -
Lysophospholipase L1 2 acylglycerophosphoglycerol n C18 0 periplasm | H2O + 1-Acyl-sn-glycero-3-phosphoglycerol (n-C18:0) <-> H+ + Octadecanoate (n-C18:0) + Glycerophosphoglycerol | cytosol | 3.1.1.5 | Shewanella_sp._A9_bc55__testmultiplegenomes.RAST.CDS.1834 or Shewanella_sp._A9_bc55__testmultiplegenomes.RAST.CDS.3025 | -
Lysophospholipase L1 2 acylglycerophosphoglycerol n C18 1 periplasm | H2O + 1-Acyl-sn-glycero-3-phosphoglycerol (n-C18:1) <-> H+ + Octadecenoate (n-C18:1) + Glycerophosphoglycerol | cytosol | 3.1.1.5 | Shewanella_sp._A9_bc55__testmultiplegenomes.RAST.CDS.1834 or Shewanella_sp._A9_bc55__testmultiplegenomes.RAST.CDS.3025 | -
Lysophospholipase L2 2 acylglycerophosphoglycerol n C14 0 | H2O + 2-Acyl-sn-glycero-3-phosphoglycerol (n-C14:0) <-> H+ + Tetradecanoate (n-C14:0) + Glycerophosphoglycerol | cytosol | 3.1.1.5 | Shewanella_sp._A9_bc55__testmultiplegenomes.RAST.CDS.1834 or Shewanella_sp._A9_bc55__testmultiplegenomes.RAST.CDS.3025 | -
Lysophospholipase L2 2 acylglycerophosphoglycerol n C16 1 | H2O + 2-Acyl-sn-glycero-3-phosphoglycerol (n-C16:1) <-> H+ + Hexadecenoate (n-C16:1) + Glycerophosphoglycerol | cytosol | 3.1.1.5 | Shewanella_sp._A9_bc55__testmultiplegenomes.RAST.CDS.1834 or Shewanella_sp._A9_bc55__testmultiplegenomes.RAST.CDS.3025 | -
Lysophospholipase L2 2 acylglycerophosphoglycerol n C18 0 | H2O + 2-Acyl-sn-glycero-3-phosphoglycerol (n-C18:0) <-> H+ + Octadecanoate (n-C18:0) + Glycerophosphoglycerol | cytosol | 3.1.1.5 | Shewanella_sp._A9_bc55__testmultiplegenomes.RAST.CDS.1834 or Shewanella_sp._A9_bc55__testmultiplegenomes.RAST.CDS.3025 | -
Lysophospholipase L2 2 acylglycerophosphoglycerol n C18 1 | H2O + 2-Acyl-sn-glycero-3-phosphoglycerol (n-C18:1) <-> H+ + Octadecenoate (n-C18:1) + Glycerophosphoglycerol | cytosol | 3.1.1.5 | Shewanella_sp._A9_bc55__testmultiplegenomes.RAST.CDS.1834 or Shewanella_sp._A9_bc55__testmultiplegenomes.RAST.CDS.3025 | -
2 acyl glycerophospho ethanolamine acyltransferase n C18 1 | ATP + Octadecenoate (n-C18:1) + 2-Acyl-sn-glycero-3-phosphoethanolamine (n-C18:1) -> H+ + Diphosphate + AMP + Phosphatidylethanolamine (dioctadec-11-enoyl, n-C18:1) | cytosol | 2.3.1.40 | Shewanella_sp._A9_bc55__testmultiplegenomes.RAST.CDS.2870 | -
2 acyl glycerophospho glycerol acyltransferase n C18 1 | ATP + Octadecenoate (n-C18:1) + 2-Acyl-sn-glycero-3-phosphoglycerol (n-C18:1) -> H+ + Diphosphate + AMP + Phosphatidylglycerol (dioctadec-11-enoyl, n-C18:1) | cytosol | 2.3.1.40 | Shewanella_sp._A9_bc55__testmultiplegenomes.RAST.CDS.2870 | -
Lysophospholipase L2 2 acylglycerophosphoethanolamine n C18 1 | H2O + 2-Acyl-sn-glycero-3-phosphoethanolamine (n-C18:1) <-> H+ + Sn-Glycero-3-phosphoethanolamine + Octadecenoate (n-C18:1) | cytosol | 3.1.1.5 | Shewanella_sp._A9_bc55__testmultiplegenomes.RAST.CDS.1834 or Shewanella_sp._A9_bc55__testmultiplegenomes.RAST.CDS.3025 | -
Lysophospholipase L1 2 acylglycerophosphoethanolamine n C14 0 periplasm | H2O + 1-Acyl-sn-glycero-3-phosphoethanolamine (n-C14:0) <-> H+ + Sn-Glycero-3-phosphoethanolamine + Tetradecanoate (n-C14:0) | cytosol | 3.1.1.5 | Shewanella_sp._A9_bc55__testmultiplegenomes.RAST.CDS.1834 or Shewanella_sp._A9_bc55__testmultiplegenomes.RAST.CDS.3025 | -
Lysophospholipase L1 2 acylglycerophosphoethanolamine n C14 1 periplasm | H2O + 1-Acyl-sn-glycero-3-phosphoethanolamine (n-C14:1) <-> H+ + Sn-Glycero-3-phosphoethanolamine + Tetradecenoate (n-C14:1) | cytosol | 3.1.1.5 | Shewanella_sp._A9_bc55__testmultiplegenomes.RAST.CDS.1834 or Shewanella_sp._A9_bc55__testmultiplegenomes.RAST.CDS.3025 | -
Lysophospholipase L1 2 acylglycerophosphoethanolamine n C16 0 periplasm | H2O + 1-Acyl-sn-glycero-3-phosphoethanolamine (n-C16:0) <-> H+ + Hexadecanoate (n-C16:0) + Sn-Glycero-3-phosphoethanolamine | cytosol | 3.1.1.5 | Shewanella_sp._A9_bc55__testmultiplegenomes.RAST.CDS.1834 or Shewanella_sp._A9_bc55__testmultiplegenomes.RAST.CDS.3025 | -
Lysophospholipase L1 2 acylglycerophosphoethanolamine n C16 1 periplasm | H2O + 1-Acyl-sn-glycero-3-phosphoethanolamine (n-C16:1) <-> H+ + Sn-Glycero-3-phosphoethanolamine + Hexadecenoate (n-C16:1) | cytosol | 3.1.1.5 | Shewanella_sp._A9_bc55__testmultiplegenomes.RAST.CDS.1834 or Shewanella_sp._A9_bc55__testmultiplegenomes.RAST.CDS.3025 | -
Lysophospholipase L2 2 acylglycerophosphoethanolamine n C14 0 | H2O + 2-Acyl-sn-glycero-3-phosphoethanolamine (n-C14:0) <-> H+ + Sn-Glycero-3-phosphoethanolamine + Tetradecanoate (n-C14:0) | cytosol | 3.1.1.5 | Shewanella_sp._A9_bc55__testmultiplegenomes.RAST.CDS.1834 or Shewanella_sp._A9_bc55__testmultiplegenomes.RAST.CDS.3025 | -
Lysophospholipase L2 2 acylglycerophosphoethanolamine n C16 0 | H2O + 2-Acyl-sn-glycero-3-phosphoethanolamine (n-C16:0) <-> H+ + Hexadecanoate (n-C16:0) + Sn-Glycero-3-phosphoethanolamine | cytosol | 3.1.1.5 | Shewanella_sp._A9_bc55__testmultiplegenomes.RAST.CDS.1834 or Shewanella_sp._A9_bc55__testmultiplegenomes.RAST.CDS.3025 | -
Lysophospholipase L2 2 acylglycerophosphoethanolamine n C16 1 | H2O + 2-Acyl-sn-glycero-3-phosphoethanolamine (n-C16:1) <-> H+ + Sn-Glycero-3-phosphoethanolamine + Hexadecenoate (n-C16:1) | cytosol | 3.1.1.5 | Shewanella_sp._A9_bc55__testmultiplegenomes.RAST.CDS.1834 or Shewanella_sp._A9_bc55__testmultiplegenomes.RAST.CDS.3025 | -
Lysophospholipase L2 2 acylglycerophosphoethanolamine n C18 0 | H2O + 2-Acyl-sn-glycero-3-phosphoethanolamine (n-C18:0) <-> H+ + Sn-Glycero-3-phosphoethanolamine + Octadecanoate (n-C18:0) | cytosol | 3.1.1.5 | Shewanella_sp._A9_bc55__testmultiplegenomes.RAST.CDS.1834 or Shewanella_sp._A9_bc55__testmultiplegenomes.RAST.CDS.3025 | -
2 acyl glycerophospho ethanolamine acyltransferase n C18 0 | ATP + Octadecanoate (n-C18:0) + 2-Acyl-sn-glycero-3-phosphoethanolamine (n-C18:0) -> H+ + Diphosphate + AMP + Phosphatidylethanolamine (dioctadecanoyl, n-C18:0) | cytosol | 2.3.1.40 | Shewanella_sp._A9_bc55__testmultiplegenomes.RAST.CDS.2870 | -
2 acyl glycerophospho glycerol acyltransferase n C18 0 | ATP + Octadecanoate (n-C18:0) + 2-Acyl-sn-glycero-3-phosphoglycerol (n-C18:0) -> H+ + Diphosphate + AMP + Phosphatidylglycerol (dioctadecanoyl, n-C18:0) | cytosol | 2.3.1.40 | Shewanella_sp._A9_bc55__testmultiplegenomes.RAST.CDS.2870 | -
Phospholipase A1 phosphatidate n C18 0 periplasm | H2O + 1,2-dioctadecanoyl-sn-glycerol 3-phosphate <-> H+ + Octadecanoate (n-C18:0) + 2-octadecanoyl-sn-glycerol 3-phosphate | cytosol | 3.1.1.32 | Shewanella_sp._A9_bc55__testmultiplegenomes.RAST.CDS.3915 | -
2 acyl glycerophospho glycerol acyltransferase n C16 1 | ATP + Hexadecenoate (n-C16:1) + 2-Acyl-sn-glycero-3-phosphoglycerol (n-C16:1) -> H+ + Diphosphate + AMP + Phosphatidylglycerol (dihexadec-9-enoyl, n-C16:1) | cytosol | 2.3.1.40 | Shewanella_sp._A9_bc55__testmultiplegenomes.RAST.CDS.2870 | -
fatty acid CoA ligase hexadecenoate peroxisomal | ATP + CoA + Hexadecenoate (n-C16:1) -> Diphosphate + AMP + Hexadecenoyl-CoA (n-C16:1CoA) | cytosol | - | Shewanella_sp._A9_bc55__testmultiplegenomes.RAST.CDS.2566 or Shewanella_sp._A9_bc55__testmultiplegenomes.RAST.CDS.2122 or Shewanella_sp._A9_bc55__testmultiplegenomes.RAST.CDS.1473 or Shewanella_sp._A9_bc55__testmultiplegenomes.RAST.CDS.2565 or Shewanella_sp._A9_bc55__testmultiplegenomes.RAST.CDS.2935 or Shewanella_sp._A9_bc55__testmultiplegenomes.RAST.CDS.287 | -
2 acyl glycerophospho ethanolamine acyltransferase n C16 0 | ATP + Hexadecanoate (n-C16:0) + 2-Acyl-sn-glycero-3-phosphoethanolamine (n-C16:0) -> H+ + Diphosphate + AMP + Phosphatidylethanolamine (dihexadecanoyl, n-C16:0) | cytosol | 2.3.1.40 | Shewanella_sp._A9_bc55__testmultiplegenomes.RAST.CDS.2870 | -
apolipoprotein N acyltransferase phosphatidylethanolamine periplasm | Phosphatidylethanolamine (dihexadecanoyl, n-C16:0) + alipp <-> H+ + 2-Acyl-sn-glycero-3-phosphoethanolamine (n-C16:0) + lipp | cytosol | - | Shewanella_sp._A9_bc55__testmultiplegenomes.RAST.CDS.4028 | -
2 acyl glycerophospho ethanolamine acyltransferase n C14 1 | ATP + Tetradecenoate (n-C14:1) + 2-Acyl-sn-glycero-3-phosphoethanolamine (n-C14:1) -> H+ + Diphosphate + AMP + Phosphatidylethanolamine (ditetradec-7-enoyl, n-C14:1) | cytosol | 2.3.1.40 | Shewanella_sp._A9_bc55__testmultiplegenomes.RAST.CDS.2870 | -
fatty acid CoA ligase octadecenoate | ATP + CoA + Octadecenoate (n-C18:1) -> Diphosphate + AMP + Octadecenoyl-CoA (n-C18:1CoA) | cytosol | - | Shewanella_sp._A9_bc55__testmultiplegenomes.RAST.CDS.2935 or Shewanella_sp._A9_bc55__testmultiplegenomes.RAST.CDS.2565 or Shewanella_sp._A9_bc55__testmultiplegenomes.RAST.CDS.287 or Shewanella_sp._A9_bc55__testmultiplegenomes.RAST.CDS.2566 or Shewanella_sp._A9_bc55__testmultiplegenomes.RAST.CDS.1473 or Shewanella_sp._A9_bc55__testmultiplegenomes.RAST.CDS.2122 | -
Phosphatidylglycerol synthase n C16 1 | Glycerol 3-phosphate + CDP-1,2-dihexadec-9-enoylglycerol <-> CMP + Phosphatidylglycerophosphate (dihexadec-9-enoyl, n-C16:1) | cytosol | 2.7.8.5 | Shewanella_sp._A9_bc55__testmultiplegenomes.RAST.CDS.439 | -
phosphatidylglycerol phosphate phosphatase periplasm n C16 1 | H2O + Phosphatidylglycerophosphate (dihexadec-9-enoyl, n-C16:1) -> H+ + Phosphate + Phosphatidylglycerol (dihexadec-9-enoyl, n-C16:1) | cytosol | 3.1.3.27 | Shewanella_sp._A9_bc55__testmultiplegenomes.RAST.CDS.4343 or Shewanella_sp._A9_bc55__testmultiplegenomes.RAST.CDS.2506 | -
Phosphatidylglycerol synthase n C18 0 | Glycerol 3-phosphate + CDP-1,2-dioctadecanoylglycerol <-> CMP + Phosphatidylglycerophosphate (dioctadecanoyl, n-C18:0) | cytosol | 2.7.8.5 | Shewanella_sp._A9_bc55__testmultiplegenomes.RAST.CDS.439 | -
phosphatidylglycerol phosphate phosphatase periplasm n C18 0 | H2O + Phosphatidylglycerophosphate (dioctadecanoyl, n-C18:0) -> H+ + Phosphate + Phosphatidylglycerol (dioctadecanoyl, n-C18:0) | cytosol | 3.1.3.27 | Shewanella_sp._A9_bc55__testmultiplegenomes.RAST.CDS.4343 or Shewanella_sp._A9_bc55__testmultiplegenomes.RAST.CDS.2506 | -
glycerol 3 phosphate acyl coa acyltransferase 16 0 | H+ + Glycerol 3-phosphate + Palmitoyl-CoA (n-C16:0CoA) -> CoA + 1-hexadecanoyl-sn-glycerol 3-phosphate | cytosol | 2.3.1.15 | Shewanella_sp._A9_bc55__testmultiplegenomes.RAST.CDS.3335 | -
myristoyl glycerol 3 phosphate O acyltransferase | Glycerol 3-phosphate + Tetradecanoyl-CoA (n-C14:0CoA) -> CoA + 1-tetradecanoyl-sn-glycerol 3-phosphate | cytosol | 2.3.1.15 | Shewanella_sp._A9_bc55__testmultiplegenomes.RAST.CDS.3335 | -
isoheptadecanoyl CDPdiacylglycerol sn glycerol 3 phosphate 3 phosphatidyltransferase | Glycerol 3-phosphate + cdpdihpdecg <-> CMP + pgpi17 | cytosol | 2.7.8.5 | Shewanella_sp._A9_bc55__testmultiplegenomes.RAST.CDS.439 | -
isoheptadecanoyl Phosphatidylglycerophosphate phosphohydrolase | H2O + pgpi17 -> H+ + Phosphate + pgi17 | cytosol | 3.1.3.27 | Shewanella_sp._A9_bc55__testmultiplegenomes.RAST.CDS.4343 or Shewanella_sp._A9_bc55__testmultiplegenomes.RAST.CDS.2506 | -
anteisoheptadecanoyl CDPdiacylglycerol sn glycerol 3 phosphate 3 phosphatidyltransferase | Glycerol 3-phosphate + cdpdaihpdecg <-> CMP + pgpai17 | cytosol | 2.7.8.5 | Shewanella_sp._A9_bc55__testmultiplegenomes.RAST.CDS.439 | -
anteisoheptadecanoyl Phosphatidylglycerophosphate phosphohydrolase | H2O + pgpai17 -> H+ + Phosphate + pgai17 | cytosol | 3.1.3.27 | Shewanella_sp._A9_bc55__testmultiplegenomes.RAST.CDS.4343 or Shewanella_sp._A9_bc55__testmultiplegenomes.RAST.CDS.2506 | -
isotetradecanoyl CDPdiacylglycerol sn glycerol 3 phosphate 3 phosphatidyltransferase | Glycerol 3-phosphate + cdpditdecg <-> CMP + pgpi14 | cytosol | 2.7.8.5 | Shewanella_sp._A9_bc55__testmultiplegenomes.RAST.CDS.439 | -
isotetradecanoyl Phosphatidylglycerophosphate phosphohydrolase | H2O + pgpi14 -> H+ + Phosphate + pgi14 | cytosol | 3.1.3.27 | Shewanella_sp._A9_bc55__testmultiplegenomes.RAST.CDS.4343 or Shewanella_sp._A9_bc55__testmultiplegenomes.RAST.CDS.2506 | -
isopentadecanoyl CDPdiacylglycerol sn glycerol 3 phosphate 3 phosphatidyltransferase | Glycerol 3-phosphate + cdpdipdecg <-> CMP + pgpi15 | cytosol | 2.7.8.5 | Shewanella_sp._A9_bc55__testmultiplegenomes.RAST.CDS.439 | -
isopentadecanoyl Phosphatidylglycerophosphate phosphohydrolase | H2O + pgpi15 -> H+ + Phosphate + pgi15 | cytosol | 3.1.3.27 | Shewanella_sp._A9_bc55__testmultiplegenomes.RAST.CDS.4343 or Shewanella_sp._A9_bc55__testmultiplegenomes.RAST.CDS.2506 | -
anteisopentadecanoyl CDPdiacylglycerol sn glycerol 3 phosphate 3 phosphatidyltransferase | Glycerol 3-phosphate + cdpdaipdecg <-> CMP + pgpai15 | cytosol | 2.7.8.5 | Shewanella_sp._A9_bc55__testmultiplegenomes.RAST.CDS.439 | -
anteisopentadecanoyl Phosphatidylglycerophosphate phosphohydrolase | H2O + pgpai15 -> H+ + Phosphate + pgai15 | cytosol | 3.1.3.27 | Shewanella_sp._A9_bc55__testmultiplegenomes.RAST.CDS.4343 or Shewanella_sp._A9_bc55__testmultiplegenomes.RAST.CDS.2506 | -
isohexadecanoyl CDPdiacylglycerol sn glycerol 3 phosphate 3 phosphatidyltransferase | Glycerol 3-phosphate + cdpdihdecg <-> CMP + pgpi16 | cytosol | 2.7.8.5 | Shewanella_sp._A9_bc55__testmultiplegenomes.RAST.CDS.439 | -
isohexadecanoyl Phosphatidylglycerophosphate phosphohydrolase | H2O + pgpi16 -> H+ + Phosphate + pgi16 | cytosol | 3.1.3.27 | Shewanella_sp._A9_bc55__testmultiplegenomes.RAST.CDS.4343 or Shewanella_sp._A9_bc55__testmultiplegenomes.RAST.CDS.2506 | -
L Serine hydro lyase adding homocysteine | L-Serine + L-Homocysteine <-> H2O + L-Cystathionine | cytosol | 4.2.1.22 | Shewanella_sp._A9_bc55__testmultiplegenomes.RAST.CDS.2238 | -